One subsystem of model (SysBioChalmers/EnzymeConstrained_humanModels), a genome-scale metabolic model of Homo sapiens: 5 reactions and 8 genes.

1. HMR_6509, EC 3.6.1.9, 3.6.1.18
   FAD + H2O -> AMP + FMN + 2 H+  (cytosol)
   Genes: ENPP1
   Evidence: PMID 11579996, 11946484, 1315502, 5636362, 8881717, 9211338

2. HMR_6507, EC 3.1.3.2
   FMN + H2O -> Pi + riboflavin  (cytosol)
   Genes: ACP1 or PXYLP1 or ACP6 or ACP7
   Evidence: PMID 12623014, 14630025

3. HMR_6506, EC 2.7.1.26
   ATP + riboflavin -> ADP + FMN + H+  (cytosol)
   Genes: RFK
   Evidence: PMID 12623014, 14630025

4. HMR_6508, EC 2.7.7.2
   ATP + FMN + H+ -> FAD + PPi  (cytosol)
   Genes: FLAD1
   Evidence: PMID 16643857, 2157358, 6298797

5. HMR_6511, EC 1.5.1.30
   FAD + H+ + NADPH -> FADH2 + NADP+  (cytosol)
   Genes: BLVRB
   Evidence: PMID 10620517

Genes: RFK, ACP1, PXYLP1, ACP6, ACP7, FLAD1, ENPP1, BLVRB

Subsystem: Riboflavin metabolism